N-glycan metabolism in Homo sapiens
Subsystem of blankName (saracardoso/Metabolic_Models), a genome-scale metabolic model of Homo sapiens. It holds 84 reactions and 69 genes.

- dolichyl-phosphate-D-mannose + G00006 → dolichyl-phosphate + G10595 + H+ in the endoplasmic reticulum. MAR07274 (EC 2.4.1.258), encoded by ALG3.
- dolichyl-phosphate + H2O → dolichol + Pi in the endoplasmic reticulum. MAR07261 (EC 2.4.1.256), encoded by ALG10.
- dolichol [endoplasmic reticulum] → dolichol [cytosol]. Dolichol Diffusion, Human (Uterus) (EC 3.6.1.43), no gene assigned. Closed in the default model.
- CTP + dolichol → CDP + dolichyl-phosphate + H+ in the cytosol. MAR07263 (EC 2.7.1.108), encoded by DOLK.
- dolichyl-phosphate + UDP-N-acetylglucosamine → N-acetyl-D-glucosaminyldiphosphodolichol + UMP in the cytosol. MAR07264 (EC 2.7.8.15), encoded by DPAGT1.
- N-acetyl-D-glucosaminyldiphosphodolichol + UDP-N-acetylglucosamine → H+ + N,N-chitobiosyldiphosphodolichol + UDP in the cytosol. MAR07265 (EC 2.4.1.141), encoded by ALG13 or ALG14.
- GDP-mannose + N,N-chitobiosyldiphosphodolichol → beta-D-mannosyldiacetylchitobiosyldiphosphodolichol + GDP + H+ in the cytosol. MAR07266 (EC 2.4.1.142), encoded by ALG1.
- beta-D-mannosyldiacetylchitobiosyldiphosphodolichol + GDP-mannose → alpha-D-mannosyl-beta-D-mannosyl-diacetylchitobiosyldiphosphodolichol + GDP + H+ in the cytosol. MAR07267 (EC 2.4.1.132), encoded by ALG2.
- alpha-D-mannosyl-beta-D-mannosyl-diacetylchitobiosyldiphosphodolichol + GDP-mannose → G00005 + GDP + H+ in the cytosol. MAR07268 (EC 2.4.1.257), encoded by ALG2.
- G00005 + GDP-mannose → G10526 + GDP + H+ in the cytosol. MAR07269 (EC 2.4.1.131), encoded by ALG11.
- G10526 + GDP-mannose → G00006 + GDP + H+ in the cytosol. MAR07270 (EC 2.4.1.131), encoded by ALG11.
- dolichyl-phosphate + GDP-mannose → dolichyl-phosphate-D-mannose + GDP in the cytosol. MAR07271 (EC 2.4.1.83), encoded by (DPM1 and DPM2 and DPM3) or ALG12.
- dolichyl-phosphate + UDP-glucose → UDP + dolichyl-D-glucosyl-phosphate in the cytosol. UDPglucose:Dolichyl-Phosphate Beta-D-Glucosyltransferase (Liver) (EC 2.4.1.117), encoded by ALG5. PMID 8280060.
- dolichyl-D-glucosyl-phosphate [cytosol] → dolichyl-D-glucosyl-phosphate [endoplasmic reticulum]. Dolichyl Beta-D-Glucosyl Phosphate Flippase (Liver), no gene assigned. PMID 12137737.
- dolichyl-D-glucosyl-phosphate + G00007 → dolichyl-phosphate + G10598 + H+ in the endoplasmic reticulum. MAR07279 (EC 2.4.1.267), encoded by ALG6.
- dolichyl-phosphate + UDP-glucose → dolichyl-D-glucosyl-phosphate + UDP in the endoplasmic reticulum. MAR07278 (EC 2.4.1.117), encoded by ALG5.
- dolichyl-D-glucosyl-phosphate + G10598 → dolichyl-phosphate + G10599 + H+ in the endoplasmic reticulum. MAR07280 (EC 2.4.1.265), encoded by ALG8.
- dolichyl-D-glucosyl-phosphate + G10599 → (Glc)3 (GlcNAc)2 (Man)9 (PP-Dol)1 + dolichyl-phosphate + H+ in the endoplasmic reticulum. MAR07281 (EC 2.4.1.256), encoded by ALG10 or ALG10B or ALG8.
- (Glc)3 (GlcNAc)2 (Man)9 (PP-Dol)1 + [protein]-L-asparagine → (alpha-D-Glucosyl)3-(alpha-D-mannosyl)8-beta-D-mannosyl-diacetylchitobiosyl-L-asparagine (protein) + dolichyl-diphosphate + H+ in the endoplasmic reticulum. MAR07285 (EC 2.4.99.18), encoded by (RPN2 and DAD1 and STT3A and RPN1 and DDOST) or (TUSC3 and RPN2 and DAD1 and STT3B and RPN1 and DDOST).
- (alpha-D-Glucosyl)3-(alpha-D-mannosyl)8-beta-D-mannosyl-diacetylchitobiosyl-L-asparagine (protein) + H2O → (alpha-D-Glucosyl)2-(alpha-D-mannosyl)8-beta-D-mannosyl-diacetylchitobiosyl-L-asparagine (protein) + glucose in the endoplasmic reticulum. MAR07286 (EC 3.2.1.106), encoded by MOGS.
- (alpha-D-Glucosyl)2-(alpha-D-mannosyl)8-beta-D-mannosyl-diacetylchitobiosyl-L-asparagine (protein) + H2O → (alpha-D-Glucosyl)-(alpha-D-mannosyl)8-beta-D-mannosyl-diacetylchitobiosyl-L-asparagine (protein) + glucose in the endoplasmic reticulum. MAR07287 (EC 3.2.1.84), encoded by GANAB.
- (alpha-D-Glucosyl)-(alpha-D-mannosyl)8-beta-D-mannosyl-diacetylchitobiosyl-L-asparagine (protein) + H2O → glucosyl-(alpha-D-mannosyl)7-beta-D-mannosyl-diacetylchitobiosyl-L-asparagine, isoform C (protein) + mannose in the endoplasmic reticulum. MAR07288, no gene assigned.
- glucosyl-(alpha-D-mannosyl)7-beta-D-mannosyl-diacetylchitobiosyl-L-asparagine, isoform C (protein) + H2O → glucosyl-(alpha-D-mannosyl)6-beta-D-mannosyl-diacetylchitobiosyl-L-asparagine (protein) + mannose in the endoplasmic reticulum. MAR07291 (EC 3.2.1.113), encoded by MAN1A1 or MAN1C1 or MAN1B1 or MAN1A2.
- (alpha-D-Glucosyl)-(alpha-D-mannosyl)8-beta-D-mannosyl-diacetylchitobiosyl-L-asparagine (protein) + H2O → glucosyl-(alpha-D-mannosyl)7-beta-D-mannosyl-diacetylchitobiosyl-L-asparagine, isoform B (protein) + mannose in the endoplasmic reticulum. MAR07289 (EC 3.2.1.113), encoded by MAN1A1 or MAN1C1 or MAN1B1 or MAN1A2.
- glucosyl-(alpha-D-mannosyl)7-beta-D-mannosyl-diacetylchitobiosyl-L-asparagine, isoform B (protein) + H2O → glucosyl-(alpha-D-mannosyl)6-beta-D-mannosyl-diacetylchitobiosyl-L-asparagine (protein) + mannose in the endoplasmic reticulum. MAR07292, no gene assigned. Closed in the default model.
- (alpha-D-Glucosyl)-(alpha-D-mannosyl)8-beta-D-mannosyl-diacetylchitobiosyl-L-asparagine (protein) + H2O → (alpha-D-mannosyl)8-beta-D-mannosyl-diacetylchitobiosyl-L-asparagine (protein) + glucose in the endoplasmic reticulum. MAR07290, no gene assigned.
- (alpha-D-mannosyl)8-beta-D-mannosyl-diacetylchitobiosyl-L-asparagine (protein) + H2O → (alpha-D-mannosyl)7-beta-D-mannosyl-diacetylchitobiosyl-L-asparagine, isoform B (protein) + mannose in the endoplasmic reticulum. MAR07293 (EC 3.2.1.113), encoded by MAN1A1 or MAN1C1 or MAN1B1 or MAN1A2.
- dolichyl-diphosphate + H2O → dolichyl-phosphate + H+ + Pi in the endoplasmic reticulum. MAR08691, encoded by DOLPP1.
- dolichyl-D-glucosyl-phosphate + H2O → dolichyl-phosphate + glucose + H+ in the endoplasmic reticulum. MAR08692, no gene assigned. Closed in the default model.
- dolichyl-phosphate-D-mannose + G10595 → dolichyl-phosphate + G10596 + H+ in the endoplasmic reticulum. MAR07275 (EC 2.4.1.259), encoded by (DPM1 and DPM2 and DPM3) or ALG9.
- dolichyl-phosphate-D-mannose + G10596 → dolichyl-phosphate + G10597 + H+ in the endoplasmic reticulum. MAR07276 (EC 2.4.1.260), encoded by ALG12 or ALG3.
- dolichyl-phosphate-D-mannose + G10597 → dolichyl-phosphate + G00007 + H+ in the endoplasmic reticulum. MAR07277 (EC 2.4.1.261), encoded by ALG9.
- (alpha-D-Glucosyl)3-(alpha-D-mannosyl)8-beta-D-mannosyl-diacetylchitobiosyl-L-asparagine (protein) + 4 H2O → (alpha-D-mannosyl)7-beta-D-mannosyl-diacetylchitobiosyl-L-asparagine, isoform A (protein) + 3 glucose + mannose in the Golgi apparatus. MAR07301, no gene assigned. Closed in the default model.
- (alpha-D-mannosyl)7-beta-D-mannosyl-diacetylchitobiosyl-L-asparagine, isoform A (protein) + H2O → (alpha-D-mannosyl)6-beta-D-mannosyl-diacetylchitobiosyl-L-asparagine (protein) (A) + mannose in the Golgi apparatus. MAR07310 (EC 3.2.1.113), encoded by MAN1A1 or MAN1C1 or MAN1B1 or MAN1A2.
- (alpha-D-mannosyl)6-beta-D-mannosyl-diacetylchitobiosyl-L-asparagine (protein) (A) + H2O → (alpha-D-mannosyl)5-beta-D-mannosyl-diacetylchitobiosyl-L-asparagine (protein) (C) + mannose in the Golgi apparatus. MAR07315 (EC 3.2.1.113), encoded by MAN1A1 or MAN1C1 or MAN1B1 or MAN1A2.
- (alpha-D-mannosyl)5-beta-D-mannosyl-diacetylchitobiosyl-L-asparagine (protein) (C) + H2O → (alpha-D-mannosyl)4-beta-D-mannosyl-diacetylchitobiosyl-L-asparagine (protein) + mannose in the Golgi apparatus. MAR07320 (EC 3.2.1.113), encoded by MAN1A1 or MAN1C1 or MAN1B1 or MAN1A2.
- (alpha-D-mannosyl)4-beta-D-mannosyl-diacetylchitobiosyl-L-asparagine (protein) + UDP-N-acetylglucosamine → H+ + nm4masn + UDP in the Golgi apparatus. MAR07323 (EC 2.4.1.101), encoded by MGAT1.
- 2 H2O + nm4masn → 2 mannose + nm2masn in the Golgi apparatus. MAR07324 (EC 3.2.1.114), encoded by MAN2A1 or MAN2A2.
- nm2masn + UDP-N-acetylglucosamine → H+ + n2m2masn + UDP in the Golgi apparatus. MAR07325 (EC 2.4.1.143), encoded by MGAT2.
- n2m2masn + UDP-N-acetylglucosamine → H+ + n2m2nmasn + UDP in the Golgi apparatus. MAR07326 (EC 2.4.1.144), encoded by MGAT3.
- n2m2masn + UDP-N-acetylglucosamine → G00020 + H+ + UDP in the Golgi apparatus. MAR07327 (EC 2.4.1.145), encoded by MGAT4A or MGAT4B or MGAT4C.
- G00020 + UDP-N-acetylglucosamine → G00021 + H+ + UDP in the Golgi apparatus. MAR07328 (EC 2.4.1.155), encoded by MGAT5.
- G00021 + UDP-N-acetylglucosamine → G00022 + H+ + UDP in the Golgi apparatus. MAR07329 (EC 2.4.1.201), encoded by MGAT4C. PMID 10570912.
- GDP-L-fucose + n2m2masn → fn2m2masn + GDP + H+ in the Golgi apparatus. MAR07332 (EC 2.4.1.68), encoded by FUT8.
- fn2m2masn + 2 UDP-galactose → 2 H+ + l2fn2m2masn + 2 UDP in the Golgi apparatus. MAR07333 (EC 2.4.1.38), encoded by B4GALT1 or B4GALT2 or B4GALT5 or B4GALT3.
- 2 CMP-N-acetylneuraminate + l2fn2m2masn → 2 CMP + 2 H+ + PA6 in the Golgi apparatus. MAR07334 (EC 2.4.99.1), encoded by ST6GAL1 or ST6GAL2. Closed in the default model.
- n2m2masn + UDP-N-acetylglucosamine → H+ + n3m2masn + UDP in the Golgi apparatus. MAR08693 (EC 2.4.1.145), encoded by MGAT4A or MGAT4B or MGAT4C.
- n3m2masn + UDP-N-acetylglucosamine → H+ + n4m2masn + UDP in the Golgi apparatus. MAR08694 (EC 2.4.1.155), encoded by MGAT5.
- n4m2masn + UDP-N-acetylglucosamine → H+ + n5m2masn + UDP in the Golgi apparatus. MAR08695, no gene assigned.
- (alpha-D-mannosyl)7-beta-D-mannosyl-diacetylchitobiosyl-L-asparagine, isoform A (protein) + H2O → (alpha-D-mannosyl)6-beta-D-mannosyl-diacetylchitobiosyl-L-asparagine (protein) (C) + mannose in the Golgi apparatus. MAR07313 (EC 3.2.1.113), encoded by MAN1A1 or MAN1C1 or MAN1B1 or MAN1A2.
- (alpha-D-mannosyl)6-beta-D-mannosyl-diacetylchitobiosyl-L-asparagine (protein) (C) + H2O → (alpha-D-mannosyl)5-beta-D-mannosyl-diacetylchitobiosyl-L-asparagine (protein) (C) + mannose in the Golgi apparatus. MAR07319 (EC 3.2.1.113), encoded by MAN1A1 or MAN1C1 or MAN1B1 or MAN1A2.
- (alpha-D-Glucosyl)2-(alpha-D-mannosyl)8-beta-D-mannosyl-diacetylchitobiosyl-L-asparagine (protein) + 3 H2O → (alpha-D-mannosyl)7-beta-D-mannosyl-diacetylchitobiosyl-L-asparagine, isoform A (protein) + 2 glucose + mannose in the Golgi apparatus. MAR07302, no gene assigned. Closed in the default model.
- (alpha-D-Glucosyl)-(alpha-D-mannosyl)8-beta-D-mannosyl-diacetylchitobiosyl-L-asparagine (protein) + 2 H2O → (alpha-D-mannosyl)7-beta-D-mannosyl-diacetylchitobiosyl-L-asparagine, isoform A (protein) + glucose + mannose in the Golgi apparatus. MAR07303, no gene assigned. Closed in the default model.
- glucosyl-(alpha-D-mannosyl)7-beta-D-mannosyl-diacetylchitobiosyl-L-asparagine, isoform C (protein) + 2 H2O → (alpha-D-mannosyl)6-beta-D-mannosyl-diacetylchitobiosyl-L-asparagine (protein) (C) + glucose + mannose in the Golgi apparatus. MAR07304, no gene assigned. Closed in the default model.
- glucosyl-(alpha-D-mannosyl)7-beta-D-mannosyl-diacetylchitobiosyl-L-asparagine, isoform B (protein) + 2 H2O → (alpha-D-mannosyl)6-beta-D-mannosyl-diacetylchitobiosyl-L-asparagine (protein) (B2) + glucose + mannose in the Golgi apparatus. MAR07305, no gene assigned.
- (alpha-D-mannosyl)6-beta-D-mannosyl-diacetylchitobiosyl-L-asparagine (protein) (B2) + H2O → (alpha-D-mannosyl)5-beta-D-mannosyl-diacetylchitobiosyl-L-asparagine (protein) (B1) + mannose in the Golgi apparatus. MAR07317 (EC 3.2.1.113), encoded by MAN1A1 or MAN1C1 or MAN1B1 or MAN1A2.
- (alpha-D-mannosyl)5-beta-D-mannosyl-diacetylchitobiosyl-L-asparagine (protein) (B1) + H2O → (alpha-D-mannosyl)4-beta-D-mannosyl-diacetylchitobiosyl-L-asparagine (protein) + mannose in the Golgi apparatus. MAR07321 (EC 3.2.1.113), encoded by MAN1A1 or MAN1C1 or MAN1B1 or MAN1A2.
- (alpha-D-mannosyl)6-beta-D-mannosyl-diacetylchitobiosyl-L-asparagine (protein) (B2) + H2O → (alpha-D-mannosyl)5-beta-D-mannosyl-diacetylchitobiosyl-L-asparagine (protein) (B2) + mannose in the Golgi apparatus. MAR07318 (EC 3.2.1.113), encoded by MAN1A1 or MAN1C1 or MAN1B1 or MAN1A2.
- (alpha-D-mannosyl)5-beta-D-mannosyl-diacetylchitobiosyl-L-asparagine (protein) (B2) + H2O → (alpha-D-mannosyl)4-beta-D-mannosyl-diacetylchitobiosyl-L-asparagine (protein) + mannose in the Golgi apparatus. MAR07322 (EC 3.2.1.113), encoded by MAN1A1 or MAN1C1 or MAN1B1 or MAN1A2.
- glucosyl-(alpha-D-mannosyl)6-beta-D-mannosyl-diacetylchitobiosyl-L-asparagine (protein) + 2 H2O → (alpha-D-mannosyl)5-beta-D-mannosyl-diacetylchitobiosyl-L-asparagine (protein) (B1) + glucose + mannose in the Golgi apparatus. MAR07306, no gene assigned.
- (alpha-D-mannosyl)8-beta-D-mannosyl-diacetylchitobiosyl-L-asparagine (protein) + H2O → (alpha-D-mannosyl)7-beta-D-mannosyl-diacetylchitobiosyl-L-asparagine, isoform A (protein) + mannose in the Golgi apparatus. MAR07308 (EC 3.2.1.113), encoded by MAN1A1 or MAN1C1 or MAN1B1 or MAN1A2.
- (alpha-D-mannosyl)8-beta-D-mannosyl-diacetylchitobiosyl-L-asparagine (protein) + H2O → (alpha-D-mannosyl)7-beta-D-mannosyl-diacetylchitobiosyl-L-asparagine, isoform C (protein) + mannose in the Golgi apparatus. MAR07309 (EC 3.2.1.113), encoded by MAN1A1 or MAN1C1 or MAN1B1 or MAN1A2.
- (alpha-D-mannosyl)7-beta-D-mannosyl-diacetylchitobiosyl-L-asparagine, isoform C (protein) + H2O → (alpha-D-mannosyl)6-beta-D-mannosyl-diacetylchitobiosyl-L-asparagine (protein) (C) + mannose in the Golgi apparatus. MAR07314 (EC 3.2.1.113), encoded by MAN1A1 or MAN1C1 or MAN1B1 or MAN1A2.
- (alpha-D-mannosyl)7-beta-D-mannosyl-diacetylchitobiosyl-L-asparagine, isoform B (protein) + H2O → (alpha-D-mannosyl)6-beta-D-mannosyl-diacetylchitobiosyl-L-asparagine (protein) (B1) + mannose in the Golgi apparatus. MAR07311 (EC 3.2.1.113), encoded by MAN1A1 or MAN1C1 or MAN1B1 or MAN1A2.
- (alpha-D-mannosyl)6-beta-D-mannosyl-diacetylchitobiosyl-L-asparagine (protein) (B1) + H2O → (alpha-D-mannosyl)5-beta-D-mannosyl-diacetylchitobiosyl-L-asparagine (protein) (B1) + mannose in the Golgi apparatus. MAR07316 (EC 3.2.1.113), encoded by MAN1A1 or MAN1C1 or MAN1B1 or MAN1A2.
- (alpha-D-mannosyl)7-beta-D-mannosyl-diacetylchitobiosyl-L-asparagine, isoform B (protein) + H2O → (alpha-D-mannosyl)6-beta-D-mannosyl-diacetylchitobiosyl-L-asparagine (protein) (B2) + mannose in the Golgi apparatus. MAR07312 (EC 3.2.1.113), encoded by MAN1A1 or MAN1C1 or MAN1B1 or MAN1A2.
- H2O + PA6 → 6-deoxy-L-galactose + de-Fuc form of PA6 in the extracellular. MAR07580 (EC 3.2.1.51), encoded by FUCA2 or FUCA1.
- H2O + PA6 → 6-deoxy-L-galactose + de-Fuc form of PA6 in the lysosome. MAR07582 (EC 3.2.1.51), encoded by FUCA2 or FUCA1.
- de-Fuc form of PA6 + H2O → [protein]-L-asparagine + de-Fuc form of PA6 (wo peptide linkage) in the lysosome. MAR07574 (EC 3.5.1.26), encoded by AGA.
- de-Fuc form of PA6 (wo peptide linkage) + H2O → de-Fuc, GlcNAc removed PA6 (wo peptide linkage) + N-acetylglucosamine in the lysosome. MAR07575 (EC 3.2.1.96), encoded by ENGASE.
- de-Fuc, GlcNAc removed PA6 (wo peptide linkage) + 2 H2O → l2n2m2mn + 2 N-acetylneuraminate in the lysosome. MAR07576 (EC 3.4.16.5, 3.2.1.18, 3.2.1.23), encoded by CTSA or NEU2 or NEU3 or GLB1 or NEU4 or NEU1.
- 2 H2O + l2n2m2mn → 2 galactose + n2m2mn in the lysosome. MAR07577 (EC 3.1.6.4, 3.2.1.18, 3.2.1.23, 3.4.16.5), encoded by CTSA and GALNS and GLB1 and NEU1.
- 2 H2O + n2m2mn → (alpha-D-mannosyl)2-beta-D-mannosyl-N-acetylglucosamine + 2 N-acetylglucosamine in the lysosome. MAR07578 (EC 3.2.1.52), encoded by HEXB or HEXD or HEXA.
- (alpha-D-mannosyl)2-beta-D-mannosyl-N-acetylglucosamine + 2 H2O → beta-1,4-mannose-N-acetylglucosamine + 2 mannose in the lysosome. MAR07428 (EC 3.2.1.24), encoded by MAN2B2 or MAN2B1 or MAN2C1.
- beta-1,4-mannose-N-acetylglucosamine + H2O → mannose + N-acetylglucosamine in the lysosome. MAR07429 (EC 3.2.1.25), encoded by MANBA.
- H2O + n2m2nmasn → [protein]-L-asparagine + n2m2nm in the lysosome. MAR07585 (EC 3.5.1.26), encoded by AGA.
- H2O + n2m2nm → n2m2nmn + N-acetylglucosamine in the lysosome. MAR07586, encoded by ENGASE.
- 3 H2O + n2m2nmn → (alpha-D-mannosyl)2-beta-D-mannosyl-N-acetylglucosamine + 3 N-acetylglucosamine in the lysosome. MAR07587 (EC 3.2.1.52), encoded by HEXB or HEXD or HEXA.
- PPi + trans,trans,cis-geranyl-geranyl-pp ⇌ dimethylallyl-PP + farnesyl-PP in the cytosol. MAR01532 (EC 2.5.1.10), encoded by GGPS1 or FDPS. PMID 9741684, 9054372.
- farnesyl-PP + isopentenyl-pPP → PPi + trans,trans,cis-geranyl-geranyl-pp in the cytosol. Farnesyltranstransferase (Trans, Trans, Cis-Geranylgeranyl Diphosphate-Generating) (EC 6.3.2.17), no gene assigned. Closed in the default model.
- 16 isopentenyl-pPP + trans,trans,cis-geranyl-geranyl-pp → dehydrodolichol-diphosphate + 16 PPi in the cytosol. MAR07254 (EC 2.5.1.87), encoded by DHDDS.
- dehydrodolichol-diphosphate + H2O → dehydrodolichol-phosphate + H+ + Pi in the cytosol. MAR07258, no gene assigned.
- dehydrodolichol-phosphate + H2O → dehydrodolichol + Pi in the cytosol. MAR07259, no gene assigned.
- dehydrodolichol + H+ + NADPH → dolichol + NADP+ in the cytosol. MAR07260, no gene assigned.